KBase model GCF_000016825.1: Porphyrin and chlorophyll metabolism
Organism: Limosilactobacillus reuteri subsp. reuteri JCM 1112 = DSM 20016
31 reactions and 23 genes.
The model file names no subsystems; reactions are grouped by the subsystem or pathway that their identifiers have in BiGG, VMH, KEGG or MetaCyc, so a group may be only a fragment of its pathway.

- S-Adenosyl-L-methionine + Precorrin 2 <-> S-Adenosyl-homocysteine + H+ + Precorrin 3A in the cytosol. S-Adenosyl-L-methionine:precorrin-4 C20-methyltransferase (EC 2.1.1.130), encoded by LREU_RS08920.
- S-Adenosyl-L-methionine + Cobalt-precorrin 4 <-> S-Adenosyl-homocysteine + H+ + Cobalt-precorrin 5 in the cytosol. cobalt-precorrin-4 methyltransferase (EC 2.1.1.133), encoded by LREU_RS08950.
- S-Adenosyl-L-methionine + Precorrin 4 <-> S-Adenosyl-homocysteine + H+ + Precorrin 5 in the cytosol. S-adenosyl-L-methionine:precorrin-4 C11 methyltransferase (EC 2.1.1.133), encoded by LREU_RS08950.
- S-Adenosyl-L-methionine + Precorrin 3B <-> S-Adenosyl-homocysteine + 2 H+ + Precorrin 4 in the cytosol. S-Adenosyl-L-methionine:precorrin-3B C17-methyltransferase (EC 2.1.1.131), encoded by LREU_RS08940.
- S-Adenosyl-L-methionine + Cobalt-precorrin 3 <-> S-Adenosyl-homocysteine + Cobalt-precorrin 4 in the cytosol. precorrin-3B C17-methyltransferase (EC 2.1.1.131), encoded by LREU_RS08940.
- 2 5-Aminolevulinate -> 2 H2O + H+ + Porphobilinogen in the cytosol. 5-aminolevulinate hydro-lyase (adding 5-aminolevulinate and cyclizing; porphobilinogen-forming) (EC 4.2.1.24), encoded by LREU_RS08875.
- H2O + 4 Porphobilinogen -> 4 NH3 + Hydroxymethylbilane in the cytosol. porphobilinogen:(4-[2-carboxyethyl]-3-[carboxymethyl]pyrrol-2-yl)methyltransferase (hydrolysing) (EC 2.5.1.61, 4.3.1.8), encoded by LREU_RS08880.
- Hydroxymethylbilane <-> H2O + UroporphyrinogenIII in the cytosol. Hydroxymethylbilane hydro-lyase(cyclizing) (EC 4.2.1.75), encoded by LREU_RS08850 and LREU_RS08930.
- 4 H+ + UroporphyrinogenIII -> 4 CO2 + CoproporphyrinogenIII in the cytosol. Uroporphyrinogen-III carboxy-lyase (EC 4.1.1.37), no gene assigned.
- H+ + L-Threonine phosphate -> CO2 + (R)-1-Aminopropan-2-yl phosphate in the cytosol. L-threonine-O-3-phosphate carboxy-lyase (EC 4.1.1.81), encoded by LREU_RS08985.
- ATP + (R)-1-Aminopropan-2-yl phosphate + Adenosylcobyric acid <-> ADP + Phosphate + H+ + Adenosyl cobinamide phosphate in the cytosol. adenosylcobyric acid:(R)-1-aminopropan-2-yl phosphate ligase (EC 6.3.1.10), encoded by LREU_RS08975.
- ATP + Adenosyl cobinamide <-> ADP + H+ + Adenosyl cobinamide phosphate in the cytosol. Adenosyl cobinamide kinase (EC 2.7.1.156), encoded by LREU_RS08865.
- GTP + Adenosyl cobinamide phosphate <-> PPi + H+ + Adenosylcobinamide-GDP in the cytosol. Adenosyl cobinamide phosphate guanyltransferase (EC 2.7.7.62), encoded by LREU_RS08865.
- alpha-Ribazole + Adenosylcobinamide-GDP <-> H+ + GMP + Calomide in the cytosol. Adenosylcobalamin 5'-phosphate synthase (EC 2.7.8.26), encoded by LREU_RS08860.
- GTP + Adenosyl cobinamide <-> GDP + H+ + Adenosyl cobinamide phosphate in the cytosol. rxn04413 (EC 2.7.1.156), encoded by LREU_RS08865.
- 5-Aminolevulinate <-> L-Glutamate1-semialdehyde in the cytosol. (S)-4-Amino-5-oxopentanoate 4,5-aminomutase (EC 5.4.3.8), encoded by LREU_RS08870.
- NADPH + H+ + L-Glutamyl-tRNA-Glu <-> NADP + L-Glutamate1-semialdehyde + tRNA-Glu in the cytosol. L-glutamate-semialdehyde: NADP+ oxidoreductase(L-glutamyl-tRNA(Glu)-forming) (EC 1.2.1.70), encoded by LREU_RS08885.
- ATP + L-Glutamate + tRNA-Glu -> PPi + AMP + H+ + L-Glutamyl-tRNA-Glu in the cytosol. L-Glutamate:tRNA(Glu) ligase (AMP-forming) (EC 6.1.1.17, 6.1.1.24), encoded by LREU_RS06300.
- 4 H2O + 4 ATP + 4 L-Glutamine + Adenosyl cobyrinate diamide <-> 4 ADP + 4 Phosphate + 4 L-Glutamate + 4 H+ + Adenosylcobyric acid in the cytosol. adenosylcobyric acid synthase (glutamine-hydrolysing) (EC 6.3.5.10), encoded by LREU_RS08895.
- ATP + 1-Aminopropan-2-ol + Adenosylcobyric acid <-> ADP + Phosphate + H+ + Adenosyl cobinamide in the cytosol. adenosylcobyric acid:(R)-1-aminopropan-2-ol ligase (ADP-forming) (EC 6.3.1.10), encoded by LREU_RS08975.
- 2 H+ + Cobalt-precorrin 8 <-> Cobyrinate in the cytosol. precorrin-8X methylmutase (EC 5.4.1.2, 5.4.99.60), encoded by LREU_RS08970.
- Nicotinate ribonucleotide + Dimethylbenzimidazole <-> H+ + Niacin + alpha-Ribazole 5'-phosphate in the cytosol. Nicotinate-nucleotide:dimethylbenzimidazole phospho-D-ribosyltransferase (EC 2.4.2.21), encoded by LREU_RS08845.
- H2O + alpha-Ribazole 5'-phosphate -> Phosphate + alpha-Ribazole in the cytosol. alpha-ribazole 5-phosphate phosphatase (EC 3.1.3.73), encoded by LREU_RS09020 and LREU_RS08855.
- 2 H+ + Siroheme <-> Sirohydrochlorin + Fe2+ in the cytosol. S-Adenosyl-L-methionine:uroporphyrin-III C-methyltransferase (EC 4.99.1.4), encoded by LREU_RS08925.
- Co2+ + Sirohydrochlorin <-> 2 H+ + Cobalt-precorrin 2 in the cytosol. sirohydrochlorin cobalt-lyase (EC 4.99.1.3), encoded by LREU_RS08925.
- O2 + 4 H+ + 4 Fe2+ <-> 2 H2O + 4 fe3 in the cytosol. Fe(II):oxygen oxidoreductase (EC 1.16.3.1), encoded by LREU_RS07490 and LREU_RS08620.
- Protoporphyrin + Fe2+ <-> Heme + 2 H+ in the cytosol. protoheme ferro-lyase (protoporphyrin-forming) (EC 4.99.1.1), encoded by LREU_RS08150.
- 3 H+ + Precorrin 8 <-> Hydrogenobyrinate in the cytosol. Precorrin 8X 11,12-methylmutase (EC 5.4.1.2, 5.4.99.61), encoded by LREU_RS08970.
- 3 O2 + 2 ProtoporphyrinogenIX -> 6 H2O + 2 Protoporphyrin in the cytosol. Protoporphyrinogen-IX:oxygen oxidoreductase (EC 1.3.3.4), no gene assigned.
- ATP + H+ + Cobinamide -> Triphosphate + Adenosyl cobinamide in the cytosol. ATP:cobinamide Cobeta-adenosyltransferase (EC 2.5.1.17), no gene assigned.
- NAD + Precorrin 2 -> NADH + 2 H+ + Sirohydrochlorin in the cytosol. S-Adenosyl-L-methionine:uroporphyrin-III C-methyltransferase (EC 1.3.1.76), no gene assigned.